Nicotinate and nicotinamide metabolism in Saccharomyces cerevisiae S288C
Subsystem of The Consensus Genome-Scale Metabolic Model of Yeast (hongzhonglu/digital_cell_course), a genome-scale metabolic model of Saccharomyces cerevisiae S288C. It holds 16 reactions and 18 genes.

reaction | equation | compartment | EC | gene rule | PMID
5'-nucleotidase (CMP) | CMP + H2O -> cytidine + phosphate | cytoplasm | 3.1.3.- | PHM8 or SDT1 | 11934891, 23670538
5'-nucleotidase (UMP) | H2O + UMP -> phosphate + uridine | cytoplasm | 3.1.3.- | PHM8 or SDT1 | 11934891, 23670538
NAD kinase | ATP + NAD -> ADP + H+ + NADP(+) | mitochondrion | 2.7.1.23, 2.7.1.86 | YEF1 or UTR1 or POS5 | 15978040
NAD nucleosidase nuclear | H2O + NAD -> ADP-ribose + H+ + nicotinamide | nucleus | 3.5.1.- | SIR2 or HST4 or HST1 or HST3 or HST2 | 17482543
NADH kinase | ATP + NADH -> ADP + H+ + NADPH | cytoplasm | 2.7.1.23, 2.7.1.86 | YEF1 or UTR1 | 15978040
NADH kinase mitochondrial | ATP + NADH -> ADP + H+ + NADPH | mitochondrion | 2.7.1.23, 2.7.1.86 | YEF1 or UTR1 or POS5 | 15978040
NAPRtase | ATP + H+ + nicotinate + PRPP -> ADP + diphosphate + nicotinic acid D-ribonucleotide + phosphate | mitochondrion | 6.3.4.21 | NPT1 | -
nicotinamidase | H2O + nicotinamide -> ammonium + nicotinate | cytoplasm | 3.5.1.19 | PNC1 | -
NAPRtase | ATP + H+ + nicotinate + PRPP -> ADP + diphosphate + nicotinic acid D-ribonucleotide + phosphate | cytoplasm | 6.3.4.21 | NPT1 | -
nicotinate-nucleotide adenylyltransferase | ATP + H+ + nicotinic acid D-ribonucleotide -> deamido-NAD(+) + diphosphate | cytoplasm | 2.7.7.1, 2.7.7.18 | NMA2 or NMA1 | 15078171
NAD synthase | ATP + deamido-NAD(+) + H2O + L-glutamine -> AMP + diphosphate + H+ + L-glutamate + NAD | cytoplasm | 6.3.5.1 | QNS1 | 12771147
nicotinamide N-methyltransferase | nicotinamide + S-adenosyl-L-methionine -> 1-methylnicotinamide + S-adenosyl-L-homocysteine | cytoplasm | 2.1.1.- | NNT1 | 12736687
nicotinamide-nucleotide adenylyltransferase | ATP + H+ + NMN -> diphosphate + NAD | cytoplasm | 2.7.7.1, 2.7.7.18 | POF1 or NMA1 | 15078171
nicotinamide-nucleotide adenylyltransferase | ATP + H+ + NMN -> diphosphate + NAD | nucleus | 2.7.7.1, 2.7.7.18 | NMA2 or NMA1 | 15078171
nicotinate-nucleotide diphosphorylase (carboxylating) | 2 H+ + PRPP + quinolinate -> CO2 + diphosphate + nicotinic acid D-ribonucleotide | cytoplasm | 2.4.2.19 | BNA6 | -
nicotinate-nucleotide diphosphorylase (carboxylating) | 2 H+ + PRPP + quinolinate -> CO2 + diphosphate + nicotinic acid D-ribonucleotide | mitochondrion | 2.4.2.19 | BNA6 | -

Genes: PHM8, SDT1, YEF1, UTR1, POS5, SIR2, HST4, HST1, HST3, HST2, QNS1, NPT1, PNC1, NNT1, POF1, NMA1, NMA2, BNA6